# Glycine, serine and threonine metabolism - Agarivorans sp. Z349TD_7
KEGG pathway agaz00260
Organism: Agarivorans sp. Z349TD_7 (Prokaryotes > Bacteria > other Gammaproteobacteria > Agarivorans)
Genes are placed on KEGG's reference pathway by orthology. The organism may not use every step.
Only part of this genome's gene assignments is listed here.
Class: Metabolism > Amino acid metabolism

Serine is derived from 3-phospho-D-glycerate, an intermediate of glycolysis, and glycine is derived from serine. Threonine is an essential amino acid, which animals cannot synthesize. In bacteria and plants, threonine is derived from aspartate.

Glycine cleavage system (module M00621, partly present):
1. Glycine + Lipoylprotein => [Protein]-S8-aminomethyldihydrolipoyllysine + CO2. Reaction R03425.
2. [Protein]-S8-aminomethyldihydrolipoyllysine + Tetrahydrofolate <=> Dihydrolipoylprotein + 5,10-Methylenetetrahydrofolate + Ammonia (R04125, EC 2.1.2.10). Catalysed by glycine cleavage system T protein (aminomethyltransferase): gcvT (ACRRSZ_12355).
3. Dihydrolipoylprotein => Lipoylprotein. Dihydrolipoylprotein + NAD+ <=> Lipoylprotein + NADH + H+ (R03815, EC 1.8.1.4). Catalysed by dihydrolipoyl dehydrogenase: lpdA (ACRRSZ_11560).
4. From the substrate of step 2: Glycine + Tetrahydrofolate => Ammonia + 5,10-Methylenetetrahydrofolate. Glycine + Tetrahydrofolate + NAD+ <=> 5,10-Methylenetetrahydrofolate + Ammonia + CO2 + NADH + H+ (R01221, EC 1.4.1.27). Catalysed by dihydrolipoyl dehydrogenase: lpdA; glycine cleavage system T protein (aminomethyltransferase): gcvT.

Further reactions:
  L-Aspartate => 4-Phospho-L-aspartate. ATP + L-Aspartate <=> ADP + 4-Phospho-L-aspartate (R00480, EC 2.7.2.4). Catalysed by bifunctional aspartokinase / homoserine dehydrogenase 1: thrA (ACRRSZ_12025).
  L-Aspartate 4-semialdehyde <=> L-Homoserine. L-Homoserine + NAD+ <=> L-Aspartate 4-semialdehyde + NADH + H+ (R01773, EC 1.1.1.3). Catalysed by bifunctional aspartokinase / homoserine dehydrogenase 1: thrA.
  L-Aspartate 4-semialdehyde <=> L-Homoserine. L-Homoserine + NADP+ <=> L-Aspartate 4-semialdehyde + NADPH + H+ (R01775, EC 1.1.1.3). Catalysed by bifunctional aspartokinase / homoserine dehydrogenase 1: thrA.
  L-Serine => Pyruvate. L-Serine <=> Pyruvate + Ammonia (R00220, EC 4.3.1.19). Catalysed by threonine dehydratase: ilvA (ACRRSZ_05240).
  L-Threonine => 2-Oxobutanoate. L-Threonine <=> 2-Oxobutanoate + Ammonia (R00996, EC 4.3.1.19). Catalysed by threonine dehydratase: ilvA.
  L-Threonine => L-2-Amino-3-oxobutanoic acid. L-Threonine + NAD+ <=> L-2-Amino-3-oxobutanoic acid + NADH + H+ (R01465, EC 1.1.1.103). Catalysed by threonine 3-dehydrogenase: tdh (ACRRSZ_08015).
